Reactions with no subsystem in Helicobacter pylori PMSS1
Subsystem of 1431450.3 (emmamglass/PATHGENN), a genome-scale metabolic model of Helicobacter pylori PMSS1. It holds 77 reactions and 59 genes.
Gene identifiers with a prefix, such as ebw:BWG_0239, appear to be sequence matches in KEGG and can belong to other species.

- 4-Carboxy-4-hydroxy-2-oxoadipate ⇌ 4-Carboxy-2-oxo-3-hexenedioate + H2O in the cytosol. 4-Carboxy-4-hydroxy-2-oxoadipate hydro-lyase (EC 4.2.1.80), encoded by ebw:BWG_0239.
- NAD + 4-(Phosphonooxy)-threonine → NADH + CO2 + 3-Amino-2-oxopropyl phosphate in the cytosol. 4-(phosphonooxy)threonine:NAD oxidoreductase (EC 1.1.1.262), encoded by hpy:HP1583 or rhj:HZY79_12550.
- H2O2 + Methanol → Formaldehyde + 2 H2O in the cytosol. Methanol Hydrogen Peroxide Oxidoreductase (EC 1.11.1.21, 1.11.1.6, 1.11.1.7), encoded by hen:HPSNT_02495 or hpn:HPIN_02235.
- H2S2O3 + O-Acetyl-L-serine + trdrd ⇌ Sulfite + L-Cysteine + trdox + Acetate + H+ in the cytosol. O3-Acetyl-L-serine acetate-lyase (adding hydrogen sulfide) (EC 2.5.1.47, 2.5.1.49), encoded by hpyi:K750_09480.
- ATP + Acetate + ACP → PPi + AMP + H+ + Acetyl-ACP in the cytosol. acetate:[acyl-carrier-protein] ligase (AMP-forming) (EC 6.2.1.35), no gene assigned.
- 3 H2O + NADP + H2S ⇌ NADPH + 5 H+ + Sulfite in the cytosol. Hydrogen Sulfide Nadp Oxidoreductase, encoded by rpus:CFBP5875_13305.
- ATP + L-Tyrosine + L-Cysteine + 1-deoxy-D-xylulose5-phosphate → 4-Hydroxy-benzylalcohol + H2O + CO2 + PPi + AMP + L-Alanine + 2 H+ + 4-Methyl-5--2-phosphoethyl-thiazole in the cytosol. thiazole phosphate synthesis, no gene assigned.
- N-Acetylmuramoyl-Ala + H2O ⇌ N-Acetyl-D-muramoate + L-Alanine in the cytosol. N-Acetylmuramoyl-Ala amidohydrolase (EC 3.5.1.28), encoded by bmyc:DJ92_3771 or hpc:HPPC_03905.
- 0.5 L-Alanine + 0.25 L-Arginine + 0.5 L-Asparagine + 0.5 L-Aspartate + 0.05 L-Cysteine + 0.25 L-Glutamine + 0.5 L-Glutamate + 0.5 Glycine + 0.05 L-Histidine + 0.5 L-Isoleucine + 0.5 L-Leucine + 0.5 L-Lysine + 0.25 L-Methionine + 0.5 L-Phenylalanine + 0.25 L-Proline + 0.5 L-Serine + 0.5 L-Threonine + 0.05 L-Tryptophan + 0.25 L-Tyrosine + 0.5 L-Valine + H2O + 20 ATP → Protein biosynthesis + 20 ADP + 20 Phosphate in the cytosol. Protein biosynthesis, no gene assigned.
- 0.4 Protein biosynthesis + 0.15 RNA transcription + 0.05 DNA replication + 0.05 Lipid + 0.2 Cofactor Pool + 20 H2O + 20 ATP → Biomass + 20 ADP + 20 Phosphate in the cytosol. Biomass Reaction, no gene assigned.
- NAD + 4-Hydroxy-benzylalcohol → p-Hydroxybenzaldehyde + NADH + H+ in the cytosol. 4-hydroxy-benzyl-alcohol dehydrogenase, no gene assigned.
- Acyl-[acyl-carrier protein] + NADP ⇌ trans-2,3-Dehydroacyl-[acyl-carrier protein] + NADPH + H+ in the cytosol. 1.3.1.10-RXN (EC 1.3.1.104, 1.3.1.39), encoded by hpg:HPG27_179.
- Base Q + tRNA guanine ⇌ tRNA queuine + Guanine in the cytosol. tRNA-guanine:queuine tRNA-ribosyltransferase (EC 2.4.2.29), encoded by hpl:HPB8_1281 or psf:PSE_3210.
- Cobalt-precorrin 6B + 2 S-Adenosyl-L-methionine ⇌ Cobalt-precorrin 8 + CO2 + 2 S-Adenosyl-homocysteine + H+ in the cytosol. precorrin-6Y C5,15-methyltransferase (decarboxylating) (EC 2.1.1.132), encoded by pbq:C3V37_02295.
- 1,3-Bisphospho-D-glycerate + H2O → 3-Phosphoglycerate + Phosphate + H+ in the cytosol. Acylphosphatase (EC 3.6.1.7), encoded by cma:Cmaq_1977.
- 2 GTP ⇌ 2 PPi + 2 H+ + cdiGMP in the cytosol. Pled (EC 2.7.7.65), encoded by salq:SYNTR_2283 or dti:Desti_0042 or mev:Metev_1159 or fil:BN1229_v1_0342 or spdr:G6053_08990 or gao:A2G06_00385.
- cdiGMP + H2O ⇌ 5'-Phosphoguanylyl(3'->5')guanosine + H+ in the cytosol. Phosphodiesterase (Misleading) (EC 3.1.4.52), encoded by sks:FCN78_13890 or zdf:AN401_00140 or mad:HP15_p187g91.
- Succinyl-CoA + CO2 + H+ + Reducedferredoxin ⇌ CoA + 2-Oxoglutarate + Oxidizedferredoxin in the cytosol. 2-oxoglutarate synthase (EC 1.2.7.3), encoded by hpy:HP0590 or heo:C694_03035 or hpg:HPG27_549 or hpu:HPCU_03230.
- NH3 + 2-Oxoglutarate + Oxaloacetate → 5-(2'-Carboxyethyl)-4,6-dihydroxypicolinate + 2 O2 + 3 H+ in the cytosol. rxn00261 (EC 1.13.11.-), no gene assigned.
- ATP + 2-Oxoglutarate + H2CO3 → ADP + Phosphate + H+ + Oxalosuccinate in the cytosol. rxn11735 (EC 6.4.1.7), no gene assigned.
- 2 H+ + 2 Reducedferredoxin ⇌ 2 Oxidizedferredoxin + H2 in the cytosol. (FeFe)-hydrogenase (EC 1.12.7.2, 1.12.99.-), encoded by vai:BU251_04515 or atm:ANT_22050.
- Adenosine 3-5-bisphosphate + H2O → Phosphate + AMP in the cytosol. 3'(2'),5'-BISPHOSPHATE-NUCLEOTIDASE-RXN (EC 3.1.3.7), encoded by dat:HRM2_10850 or capn:CBG49_08815 or kst:KSMBR1_2007.
- 4 Cytochrome c2+ + O2 + 4 H+ ⇌ 4 Cytochrome c3+ + 2 H2O in the cytosol. Cytochrome C Oxidase (EC 1.7.2.1, 1.9.3.1), encoded by rbar:AWN76_001580 or gim:F1728_07330 or gst:HW35_16095.
- tRNA uridine + C15812 + ATP ⇌ tRNA containing s2U + C15811 + PPi + AMP in the cytosol. [enzyme]-S-sulfanylcysteine:tRNA-uridine sulfurtransferase(ATP-hydrolysing) (EC 2.8.1.4), encoded by hpl:HPB8_144 or hpg:HPG27_12.
- Vitamin K + NADH + H+ ⇌ Reduced Vitamin K + NAD in the cytosol. NADH:(quinone-acceptor) oxidoreductase (EC 1.6.5.2), encoded by nfl:COO91_09406.
- Plastoquinol-9 + 2 Oxidized plastocyanin ⇌ Plastoquinone A + 2 Reduced plastocyanin + 2 H+ in the cytosol. Plastoquinol:oxidized-plastocyanin oxidoreductase (EC 1.10.9.1), encoded by gbm:Gbem_1088.
- Plastoquinol-1 + 2 Oxidized plastocyanin ⇌ Plastoquinone-1 + 2 H+ + 2 Reduced plastocyanin in the cytosol. Plastoquinol:oxidized-plastocyanin oxidoreductase (EC 1.10.9.1), encoded by gbm:Gbem_1088.
- Adenylylselenate + ATP ⇌ 3'-Phosphoadenylylselenate + ADP + H+ in the cytosol. ATP:adenylylsulfate 3'-phosphotransferase (EC 2.7.1.25), encoded by aol:S58_11700 or pmob:HG718_01310 or bra:BRADO1063 or ahu:A6A40_03165.
- NADP + 6-O-phosphonato-alpha-D-glucopyranose ⇌ NADPH + H+ + 6-phospho-D-glucono-1-5-lactone in the cytosol. Glucose 6-Phosphate Dehydrogenase (G6P-A) (EC 1.1.1.49), encoded by hpyi:K750_07100.
- H+ + 5 PRPP + 3 Quinolinate → 13 CO + 6 PPi + 3 Nicotinate ribonucleotide in the cytosol. Nicotinate Nucleotide Pyrophosphate Phosphoribosyltransferase Carboxylating, encoded by hpyi:K750_01635.
- H2O + ATP + Selenomethionine ⇌ Se-Adenosylselenomethionine + Phosphate + PPi + H+ in the cytosol. Atp:L-Selenomethione S-Adenosyltransferase (EC 2.5.1.6), encoded by hpg:HPG27_181.
- Purine + Ribose 1-phosphate → Nebularine + Phosphate in the cytosol. Purine-Nucleoside:Phosphate Ribosyltransferase (EC 2.4.2.1), encoded by grl:LPB144_01320 or hpyb:HPOKI102_06220.
- dTDPglucose ⇌ dTDP-galactose in the cytosol. dTDPglucose 4-epimerase (EC 5.1.3.2), encoded by hpb:HELPY_1064.
- O2 + L-Malate → H2O2 + Oxaloacetate in the cytosol. Malate Oxidase (EC 1.1.3.3), encoded by hpv:HPV225_0094.
- Se-Methylselenocysteine + (5-L-Glutamyl)-peptide ⇌ 5-L-Glutamyl-Se-methylselenocysteine + Peptide in the cytosol. (5-L-Glutamyl)-Peptide:Se-Methylselenocysteine 5-Glutamyltransferase (EC 2.3.2.2), encoded by hca:HPPC18_05555.
- Leukotriene C4 + H2O ⇌ LTD4 + 2-Aminoglutaric acid in the cytosol. gamma-glutamyltranspeptidase family protein (EC 2.3.2.2), encoded by hca:HPPC18_05555.
- 2-Aminoglutaric acid + H+ + L-3-Cyanoalanine → gamma-Glutamyl-3-aminopropiononitrile + H2O + CO2 in the cytosol. Gamma Glutamyl Beta Aminopropiononitrile Amidohydrolase, encoded by hca:HPPC18_05555.
- Citrate ⇌ Isocitrate in the cytosol. Aconitate Hydratase, Glyoxysome (EC 4.2.1.3), encoded by hpb:HELPY_0585.
- Lipoamide + H+ + 3-Methyl-2-oxobutanoate → S-(2-Methylpropionyl)-dihydrolipoamide + CO2 in the cytosol. 3-Methyl-2-Oxobutanoate:Lipoamide Oxidoreductase(Decarboxylating And Acceptor-2-Methylpropanoylating) (EC 1.2.4.4), encoded by vbs:EGM51_15505.
- 2-Oxo-3-methylvalerate + H+ + Lipoamide ⇌ S-(2-Methylbutanoyl)-dihydrolipoamide + CO2 in the cytosol. 2-oxoisovalerate dehydrogenase, putative / 3-methyl-2-oxobutanoate dehydrogenase, putative / branched-chain alpha-keto acid dehydrogenase E1 alpha subunit, putative (EC 1.2.4.4), encoded by vbs:EGM51_15505.
- ATP + N-Acetyl-beta-D-glucosamine ⇌ 2-acetamido-2-deoxy-1-O-phosphonato-alpha-D-glucopyranose + ADP + H+ in the cytosol. ATP:N-acetyl-D-glucosamine 1-phosphotransferase (EC 2.7.1.162), encoded by psf:PSE_0650.
- tRNA with a 3' cytidine + CTP ⇌ tRNA with a 3' CC + PPi + H+ in the cytosol. CTP:tRNA cytidylyltransferase (EC 2.7.7.72), encoded by psor:RSJ16_14500.
- tRNA with a 3' CC + ATP ⇌ tRNA with a 3' CCA end + PPi + H+ in the cytosol. ATP:tRNA adenylyltransferase (EC 2.7.7.72), encoded by psor:RSJ16_14500.
- Monocarboxylic acid amide + H2O ⇌ NH3 + Carboxylic acid in the cytosol. Monocarboxylic acid amide amidohydrolase (EC 3.5.1.4), encoded by hpa:HPAG1_0296.
- H2O + (2R)-2-azaniumyl-4-{[(2R)-2-azaniumyl-2-carboxylatoethyl]sulfanyl}butanoate → L-Cysteine + L-Homoserine in the cytosol. CYSTATHIONASE-RXN, no gene assigned.
- CDP-1,2-dioctadecanoylglycerol + Glycerol-3-phosphate → Phosphatidylglycerophosphate dioctadecanoyl + CMP in the cytosol. Phosphatidylglycerol synthase (n-C18:0) (EC 2.7.8.5), no gene assigned.
- H2O + Phosphatidylglycerophosphate dioctadecanoyl → Phosphatidylglycerol dioctadecanoyl + Phosphate + H+ in the cytosol. phosphatidylglycerol phosphate phosphatase (n-C18:0) (EC 3.1.3.27), no gene assigned.
- 0.005 Phosphatidylglycerophosphate ditetradecanoyl + 0.005 Diglucosyl-1,2 dipalmitoylglycerol + 0.005 Diglucosyl-1,2 dimyristoylglycerol + 0.005 Monoglucosyl-1,2 dipalmitoylglycerol + 0.005 Monoglucosyl-1,2 dimyristoylglycerol + 0.005 Phosphatidylglycerophosphate dihexadecanoyl + 0.005 Phosphatidylglycerol dioctadecanoyl → Lipid in the cytosol. Lipid composition, no gene assigned.
- 0.5 CTP + 0.5 UTP + 2 ATP + 0.5 GTP + H2O → RNA transcription + 2 ADP + 2 Phosphate + PPi in the cytosol. RNA transcription, no gene assigned.
- 0.005 Mn2+ + 0.005 Na+ + 0.005 Ca2+ + 0.005 K+ + 0.005 Cl- + 0.005 BIOT + 0.005 PAN + 0.005 Pyridoxol + 0.005 Folate + 0.005 Nicotinamide + 0.005 ABEE + 0.005 Riboflavin + 0.005 Thiamin + 0.005 Co2+ + 0.005 Mg + 0.005 Fe2+ + 0.005 Acetyl-CoA + 0.0005 CoA + 0.0005 FAD + 0.005 NAD + 0.005 NADH + 0.005 NADP + 0.005 NADPH + 0.005 ATP + 0.005 ADP + 0.5 Phosphate + 0.005 PPi + 0.005 GTP + 0.005 GDP → Cofactor Pool in the cytosol. Cofactor Pool, no gene assigned.
- dATP + 0.5 dCTP + TTP + 0.5 dGTP + 4 ATP + H2O → DNA replication + 4 ADP + 4 Phosphate + PPi in the cytosol. DNA replication, no gene assigned.
- H2O [extracellular] + ATP [cytosol] + 2 K+ [extracellular] + 3 Na+ [extracellular] → ADP [cytosol] + Phosphate [cytosol] + H+ [cytosol] + 2 K+ [cytosol] + 3 Na+ [cytosol]. Sodium Pump (EC 3.6.3.9, 7.2.2.l), no gene assigned.
- O2 + 4 Quinol → 2 H2O + 4 (4-hydroxyphenyl)oxidanyl in the cytosol. P-Diphenol Oxidase (EC 1.10.3.2), no gene assigned.
- NAD + Quinol → NADH + H+ + Chinone in the cytosol. NADH:quinone oxidoreductase (EC 1.6.5.2), no gene assigned.
- ATP + NH3 + L-Aspartate → L-Asparagine + ADP + Phosphate + H+ in the cytosol. L-Aspartate:ammonia ligase (ADP-forming) (EC 6.3.1.4), no gene assigned.
- H+ + Glycerol-3-phosphate + Palmitoyl-CoA → CoA + 1-hexadecanoyl-sn-glycerol 3-phosphate in the cytosol. Glycerol-3-Phosphate: Acyl-Coa Acyltransferase (16:0) (EC 2.3.1.15), no gene assigned.
- 1-hexadecanoyl-sn-glycerol 3-phosphate + Palmitoyl-CoA → 1,2-dihexadecanoyl-sn-glycerol 3-phosphate + CoA in the cytosol. palmitoyl-1-acylglycerol-3-phosphate O-acyltransferase (EC 2.3.1.51), no gene assigned.
- H2O + 1,2-dihexadecanoyl-sn-glycerol 3-phosphate → 1,2-Diacyl-sn-glycerol dihexadecanoyl + Phosphate + H+ in the cytosol. Phosphatidate phosphatase (n-C16:0) (EC 3.1.3.4), no gene assigned.
- UDP-glucose + 1,2-Diacyl-sn-glycerol dihexadecanoyl → UDP + Monoglucosyl-1,2 dipalmitoylglycerol in the cytosol. palmitoyl-UDP-glucosyltransferase (monoglucosyl), no gene assigned.
- UDP-glucose + Monoglucosyl-1,2 dipalmitoylglycerol → UDP + Diglucosyl-1,2 dipalmitoylglycerol in the cytosol. palmitoyl-UDP-glucosyltransferase (diglucosyl), no gene assigned.
- CTP + 1,2-dihexadecanoyl-sn-glycerol 3-phosphate → PPi + H+ + CDP-1,2-dihexadecanoylglycerol in the cytosol. CDP-diacylglycerol synthetase (n-C16:0) (EC 2.7.7.41), no gene assigned.
- CDP-1,2-dihexadecanoylglycerol + Glycerol-3-phosphate → Phosphatidylglycerophosphate dihexadecanoyl + CMP in the cytosol. Phosphatidylglycerol synthase (n-C16:0) (EC 2.7.8.5), no gene assigned.
- 3 H2O + 3 NADPH + Selenide → 3 NADP + 10 H+ + Selenite in the cytosol. Hydrogen selenide:NADP+ oxidoreductase (EC 1.8.1.2), no gene assigned.
- H2O + 5-Methyltetrahydrofolate → 4 H+ + 10-Formyltetrahydrofolate in the cytosol. Methenyltetrahydrofolate cyclohydrolase (EC 3.5.4.9), no gene assigned.
- H2O + AIR → 2 Formate + 4 H+ + 4-Amino-5-phosphomethyl-2-methylpyrimidine in the cytosol. 4-amino-2-methyl-5-phosphomethylpyrimidine synthetase, no gene assigned.
- Glycerol-3-phosphate + Myristoyl-ACP → ACP + 1-tetradecanoyl-sn-glycerol 3-phosphate in the cytosol. glycerol-3-phosphate acyltransferase (C14:0) (EC 2.3.1.15), no gene assigned.
- 1-tetradecanoyl-sn-glycerol 3-phosphate + H+ + Myristoyl-ACP → 1,2-ditetradecanoyl-sn-glycerol 3-phosphate + ACP in the cytosol. 1-tetradecanoyl-sn-glycerol 3-phosphate O-acyltransferase (n-C14:0) (EC 2.3.1.51), no gene assigned.
- CTP + 1,2-ditetradecanoyl-sn-glycerol 3-phosphate → CDP-1,2-ditetradecanoylglycerol + PPi + H+ in the cytosol. CDP-diacylglycerol synthetase (n-C14:0) (EC 2.7.7.41), no gene assigned.
- Glycerol-3-phosphate + CDP-1,2-ditetradecanoylglycerol → CMP + Phosphatidylglycerophosphate ditetradecanoyl in the cytosol. Phosphatidylglycerol synthase (n-C14:0) (EC 2.7.8.5), no gene assigned.
- H2O + 1,2-ditetradecanoyl-sn-glycerol 3-phosphate → Phosphate + H+ + 1,2-Diacyl-sn-glycerol ditetradecanoyl in the cytosol. Phosphatidate phosphatase (n-C14:0) (EC 3.1.3.4), no gene assigned.
- 1,2-Diacyl-sn-glycerol ditetradecanoyl + UDP-glucose → UDP + Monoglucosyl-1,2 dimyristoylglycerol in the cytosol. myristoyl-UDP-glucosyltransferase (monoglucosyl), no gene assigned.
- UDP-glucose + Monoglucosyl-1,2 dimyristoylglycerol → UDP + Diglucosyl-1,2 dimyristoylglycerol in the cytosol. myristoyl-UDP-glucosyltransferase (diglucosyl), no gene assigned.
- H2O + ATP + CO2 + Pyruvate → ADP + Phosphate + Oxaloacetate + 2 H+ in the cytosol. pyruvate carboxylase, no gene assigned.
- Carboxybiotin-carboxyl-carrier protein + Acetyl-CoA ⇌ Holo-[carboxylase] + Malonyl-CoA in the cytosol. Acetyl-Coa Carboxylase (Biotin-Dependent) (EC 6.4.1.2), encoded by hpe:HPELS_01750 or hpn:HPIN_04085.
- 14 NADPH + Acetyl-CoA + 20 H+ + 7 Malonyl-CoA → 6 H2O + 14 NADP + 8 CoA + 7 CO2 + Palmitate in the cytosol. B-Ketoacyl Synthetase (Palmitate, N-C16:0), no gene assigned.
- 2 NADPH + 3 H+ + Malonyl-CoA + Palmitoyl-CoA → strcoa + H2O + 2 NADP + CoA + CO2 in the cytosol. fatty-acyl-CoA synthase (n-C18:0CoA), no gene assigned.
- ATP + H2CO3 + Holo-[carboxylase] ⇌ ADP + Phosphate + H+ + Carboxybiotin-carboxyl-carrier protein in the cytosol. biotin carboxylase (EC 6.3.4.14), encoded by hpl:HPB8_418.